2-amino-3-carboxymuconate semialdehyde degradation to 2-hydroxypentadienoate in an organism or community that the file does not name
Subsystem of metaCycRxns (SysBioChalmers/RAVEN), a genome-scale metabolic model of an organism or community that the file does not name. It holds 4 reactions.

1. 2-Amino-3-carboxymuconate semialdehyde carboxy-lyase, EC 4.1.1.45
   2-Amino-3-carboxymuconate semialdehyde + H+ → 2-Aminomuconate semialdehyde + CO2

2. 2-Aminomuconate semialdehyde:NAD+ 6-oxidoreductase, EC 1.2.1.32
   2-Aminomuconate semialdehyde + NAD + H2O → o-Aminomuconate + NADH + H+

3. 2-aminomuconate aminohydrolase, EC 3.5.99.5
   o-Aminomuconate + H2O → NH3 + (3E)-2-oxohex-3-enedioate

4. (2Z)-5-oxohex-2-enedioate carboxy-lyase (2-oxopent-4-enoate-forming), EC 4.1.1.77
   (3E)-2-oxohex-3-enedioate + H+ → CO2 + (2Z)-2-hydroxypenta-2,4-dienoate